CR_GAPFILLED (AmDeep/Metabolic-Modelling-Project): Glycolysis / Gluconeogenesis
Organism: an organism or community that the file does not name
43 reactions and 16 genes.
The model file names no subsystems; reactions are grouped by the subsystem or pathway that their identifiers have in BiGG, VMH, KEGG or MetaCyc, so a group may be only a fragment of its pathway.

- ATP + Pyruvate ⇌ ADP + Phosphoenolpyruvate + H+ in the d0. ATP:pyruvate 2-O-phosphotransferase_d0 (EC 2.7.1.40), encoded by CHLREDRAFT_136854 and CHLREDRAFT_196263 and CHLREDRAFT_181547 and CHLREDRAFT_196261 and CHLREDRAFT_196892 and CHLREDRAFT_149896 and CHLREDRAFT_118203. Rhea 18160; KEGG R00200; MetaNetX MNXR103371.
- 2-Phospho-D-glycerate ⇌ H2O + Phosphoenolpyruvate in the d0. 2-phospho-D-glycerate hydro-lyase (phosphoenolpyruvate-forming)_d0 (EC 4.2.1.11), encoded by CHLREDRAFT_83064. Rhea 10167; KEGG R00658; MetaNetX MNXR97932.
- ATP + Oxaloacetate → ADP + CO2 + Phosphoenolpyruvate in the cytosol. ATP:oxaloacetate carboxy-lyase (transphosphorylating;phosphoenolpyruvate-forming) (EC 4.1.1.49), no gene assigned. Rhea 18620, 18618; KEGG R00341; MetaNetX MNXR103099.
- ATP + Pyruvate ⇌ ADP + Phosphoenolpyruvate + H+ in the cytosol. ATP:pyruvate 2-O-phosphotransferase (EC 2.7.1.40), encoded by CHLREDRAFT_136854 and CHLREDRAFT_196263 and CHLREDRAFT_181547 and CHLREDRAFT_196261 and CHLREDRAFT_118203 and CHLREDRAFT_149896 and CHLREDRAFT_196892. Rhea 18160; KEGG R00200; MetaNetX MNXR103371.
- 2-Phospho-D-glycerate ⇌ H2O + Phosphoenolpyruvate in the cytosol. 2-phospho-D-glycerate hydro-lyase (phosphoenolpyruvate-forming) (EC 4.2.1.11), encoded by CHLREDRAFT_83064. Rhea 10167; KEGG R00658; MetaNetX MNXR97932.
- ATP + Oxaloacetate → ADP + CO2 + Phosphoenolpyruvate in the n0. ATP:oxaloacetate carboxy-lyase (transphosphorylating;phosphoenolpyruvate-forming)_n0 (EC 4.1.1.49), no gene assigned. Rhea 18620, 18618; KEGG R00341; MetaNetX MNXR103099.
- 2-Phospho-D-glycerate ⇌ H2O + Phosphoenolpyruvate in the n0. 2-phospho-D-glycerate hydro-lyase (phosphoenolpyruvate-forming)_n0 (EC 4.2.1.11), encoded by CHLREDRAFT_83064. Rhea 10167; KEGG R00658; MetaNetX MNXR97932.
- NAD + L-Lactate ⇌ NADH + Pyruvate + H+ in the cytosol. (S)-Lactate:NAD+ oxidoreductase (EC 1.1.1.27), no gene assigned. Rhea 23447; KEGG R00703; MetaNetX MNXR101040.
- H2O + NAD + Acetaldehyde → NADH + Acetate + 2 H+ in the d0. Acetaldehyde:NAD+ oxidoreductase (EC 1.2.1.3, 1.2.1.5), encoded by CHLREDRAFT_150809 and CHLREDRAFT_135609. Rhea 25295, 25297; KEGG R00710; MetaNetX MNXR95749.
- ATP + CoA + Acetate → PPi + AMP + Acetyl-CoA + H+ in the d0. Acetate:CoA ligase (AMP-forming) (EC 6.2.1.1), no gene assigned. Rhea 23179; KEGG R00235; MetaNetX MNXR95413.
- H2O + NAD + Acetaldehyde → NADH + Acetate + 2 H+ in the m0. Acetaldehyde:NAD+ oxidoreductase (EC 1.2.1.3, 1.2.1.5), encoded by CHLREDRAFT_150809 and CHLREDRAFT_135609. Rhea 25295, 25297; KEGG R00710; MetaNetX MNXR95749.
- NAD + Ethanol ⇌ NADH + H+ + Acetaldehyde in the cytosol. Ethanol:NAD+ oxidoreductase (EC 1.1.1.71, 1.1.1.1), no gene assigned. Rhea 25293; KEGG R00754; MetaNetX MNXR95725.
- H2O + NAD + Acetaldehyde → NADH + Acetate + 2 H+ in the cytosol. Acetaldehyde:NAD+ oxidoreductase (EC 1.2.1.3, 1.2.1.5), encoded by CHLREDRAFT_150809 and CHLREDRAFT_135609. Rhea 25295, 25297; KEGG R00710; MetaNetX MNXR95749.
- Glyceraldehyde3-phosphate ⇌ Glycerone-phosphate in the m0. D-glyceraldehyde-3-phosphate aldose-ketose-isomerase_m0 (EC 5.3.1.1), encoded by CHLREDRAFT_26265. Rhea 18588; KEGG R01015; MetaNetX MNXR104918.
- NAD + Phosphate + Glyceraldehyde3-phosphate ⇌ NADH + H+ + 1,3-Bisphospho-D-glycerate in the m0. D-Glyceraldehyde-3-phosphate:NAD+ oxidoreductase(phosphorylating) (EC 1.2.1.12, 1.2.1.59), no gene assigned. Rhea 10303; KEGG R01061; MetaNetX MNXR100040.
- NAD + Phosphate + Glyceraldehyde3-phosphate ⇌ NADH + H+ + 1,3-Bisphospho-D-glycerate in the n0. D-Glyceraldehyde-3-phosphate:NAD+ oxidoreductase(phosphorylating) (EC 1.2.1.12, 1.2.1.59), no gene assigned. Rhea 10303; KEGG R01061; MetaNetX MNXR100040.
- 2-Phospho-D-glycerate ⇌ 3-Phosphoglycerate in the cytosol. 2-Phospho-D-glycerate 2,3-phosphomutase (EC 5.4.2.11, 5.4.2.1, 5.4.2.12), no gene assigned. Rhea 15904; KEGG R01518; MetaNetX MNXR102547, MNXR133115.
- ATP + 3-Phosphoglycerate ⇌ ADP + 1,3-Bisphospho-D-glycerate in the cytosol. ATP:3-phospho-D-glycerate 1-phosphotransferase (EC 2.7.2.3), encoded by CHLREDRAFT_132210 and CHLREDRAFT_196383. Rhea 14804; KEGG R01512; MetaNetX MNXR102538, MNXR141087.
- NAD + Phosphate + Glyceraldehyde3-phosphate ⇌ NADH + H+ + 1,3-Bisphospho-D-glycerate in the cytosol. D-Glyceraldehyde-3-phosphate:NAD+ oxidoreductase(phosphorylating) (EC 1.2.1.12, 1.2.1.59), no gene assigned. Rhea 10303; KEGG R01061; MetaNetX MNXR100040.
- 2-Phospho-D-glycerate ⇌ 3-Phosphoglycerate in the d0. 2-Phospho-D-glycerate 2,3-phosphomutase (EC 5.4.2.11, 5.4.2.1, 5.4.2.12), no gene assigned. Rhea 15904; KEGG R01518; MetaNetX MNXR102547, MNXR133115.
- ATP + 3-Phosphoglycerate ⇌ ADP + 1,3-Bisphospho-D-glycerate in the d0. ATP:3-phospho-D-glycerate 1-phosphotransferase (EC 2.7.2.3), encoded by CHLREDRAFT_132210 and CHLREDRAFT_196383. Rhea 14804; KEGG R01512; MetaNetX MNXR102538, MNXR141087.
- NAD + Phosphate + Glyceraldehyde3-phosphate ⇌ NADH + H+ + 1,3-Bisphospho-D-glycerate in the d0. D-Glyceraldehyde-3-phosphate:NAD+ oxidoreductase(phosphorylating) (EC 1.2.1.12, 1.2.1.59), no gene assigned. Rhea 10303; KEGG R01061; MetaNetX MNXR100040.
- NADP + Phosphate + Glyceraldehyde3-phosphate ⇌ NADPH + H+ + 1,3-Bisphospho-D-glycerate in the d0. D-Glyceraldehyde-3-phosphate:NADP+ oxidoreductase(phosphorylating) (EC 1.2.1.13, 1.2.1.59), no gene assigned. Rhea 10298; KEGG R01063; MetaNetX MNXR100041.
- ATP + beta-D-Glucose → ADP + H+ + beta-D-Glucose 6-phosphate in the m0. ATP:beta-D-glucose 6-phosphotransferase_m0 (EC 2.7.1.1, 2.7.1.2), encoded by CHLREDRAFT_21582. KEGG R01600; MetaNetX MNXR107081.
- beta-D-Glucose 6-phosphate ⇌ D-fructose-6-phosphate in the d0. beta-D-Glucose 6-phosphate ketol-isomerase (EC 5.3.1.9), no gene assigned. Rhea 11819; KEGG R03321; MetaNetX MNXR138461, MNXR99910.
- ATP + ALPHA-D-GLUCOSE → ADP + H+ + 6-O-phosphonato-alpha-D-glucopyranose in the m0. ATP:alpha-D-glucose 6-phosphotransferase (EC 2.7.1.1, 2.7.1.2), encoded by CHLREDRAFT_21582. KEGG R01786; MetaNetX MNXR100284.
- Glucose-1-phosphate ⇌ 6-O-phosphonato-alpha-D-glucopyranose in the cytosol. phosphoglucose mutase (EC 5.4.2.2), encoded by CHLREDRAFT_146213 and CHLREDRAFT_81483. KEGG R00959.
- H2O + 6-O-phosphonato-alpha-D-glucopyranose ⇌ Phosphate + ALPHA-D-GLUCOSE in the cytosol. alpha-D-Glucose 6-phosphate phosphohydrolase (EC 3.1.3.9), no gene assigned. Rhea 44907, 44905; KEGG R01788; MetaNetX MNXR107170.
- 6-O-phosphonato-alpha-D-glucopyranose ⇌ 6-O-phosphonato-beta-D-fructofuranose in the cytosol. alpha-D-Glucose 6-phosphate ketol-isomerase (EC 5.3.1.9), no gene assigned. KEGG R02740; MetaNetX MNXR102536.
- ATP + 6-O-phosphonato-beta-D-fructofuranose → ADP + H+ + 1,6-di-O-phosphonato-beta-D-fructofuranose in the cytosol. ATP:D-fructose-6-phosphate 1-phosphotransferase (EC 2.7.1.11), no gene assigned. Rhea 16110; KEGG R04779; MetaNetX MNXR138698.
- 1,6-di-O-phosphonato-beta-D-fructofuranose ⇌ Glycerone-phosphate + Glyceraldehyde3-phosphate in the cytosol. beta-D-fructose-1,6-bisphosphate D-glyceraldehyde-3-phosphate-lyase (glycerone-phosphate-forming) (EC 4.1.2.13), no gene assigned. KEGG R01070; MetaNetX MNXR138345.
- Glyceraldehyde3-phosphate ⇌ Glycerone-phosphate in the cytosol. D-glyceraldehyde-3-phosphate aldose-ketose-isomerase (EC 5.3.1.1), encoded by CHLREDRAFT_26265. Rhea 18588; KEGG R01015; MetaNetX MNXR104918.
- H2O + NADP + Glyceraldehyde3-phosphate → NADPH + 2 H+ + 3-Phosphoglycerate in the cytosol. D-glyceraldehyde 3-phosphate:NADP+ oxidoreductase (EC 1.2.1.9), no gene assigned. Rhea 14670; KEGG R01058; MetaNetX MNXR129576, MNXR106811.
- H2O + 1,6-di-O-phosphonato-beta-D-fructofuranose ⇌ Phosphate + 6-O-phosphonato-beta-D-fructofuranose in the cytosol. beta-D-Fructose 1,6-bisphosphate 1-phosphohydrolase (EC 3.1.3.11), no gene assigned. KEGG R04780; MetaNetX MNXR138109.
- 6-O-phosphonato-alpha-D-glucopyranose ⇌ beta-D-Glucose 6-phosphate in the cytosol. glucose-6-phosphate isomerase, putative (EC 5.1.3.15), no gene assigned. Rhea 16252; KEGG R02739.
- beta-D-Glucose 6-phosphate ⇌ D-fructose-6-phosphate in the cytosol. beta-D-Glucose 6-phosphate ketol-isomerase (EC 5.3.1.9), no gene assigned. Rhea 11819; KEGG R03321; MetaNetX MNXR138461, MNXR99910.
- Glucose-1-phosphate ⇌ 6-O-phosphonato-alpha-D-glucopyranose in the d0. phosphoglucose mutase_d0 (EC 5.4.2.2), encoded by CHLREDRAFT_146213 and CHLREDRAFT_81483. KEGG R00959.
- H2O + 6-O-phosphonato-alpha-D-glucopyranose ⇌ Phosphate + ALPHA-D-GLUCOSE in the d0. alpha-D-Glucose 6-phosphate phosphohydrolase (EC 3.1.3.9), no gene assigned. Rhea 44907, 44905; KEGG R01788; MetaNetX MNXR107170.
- 6-O-phosphonato-alpha-D-glucopyranose ⇌ 6-O-phosphonato-beta-D-fructofuranose in the d0. alpha-D-Glucose 6-phosphate ketol-isomerase_d0 (EC 5.3.1.9), no gene assigned. KEGG R02740; MetaNetX MNXR102536.
- ATP + 6-O-phosphonato-beta-D-fructofuranose → ADP + H+ + 1,6-di-O-phosphonato-beta-D-fructofuranose in the d0. ATP:D-fructose-6-phosphate 1-phosphotransferase_d0 (EC 2.7.1.11), no gene assigned. Rhea 16110; KEGG R04779; MetaNetX MNXR138698.
- 1,6-di-O-phosphonato-beta-D-fructofuranose ⇌ Glycerone-phosphate + Glyceraldehyde3-phosphate in the d0. beta-D-fructose-1,6-bisphosphate D-glyceraldehyde-3-phosphate-lyase (glycerone-phosphate-forming)_d0 (EC 4.1.2.13), no gene assigned. KEGG R01070; MetaNetX MNXR138345.
- Glyceraldehyde3-phosphate ⇌ Glycerone-phosphate in the d0. D-glyceraldehyde-3-phosphate aldose-ketose-isomerase_d0 (EC 5.3.1.1), encoded by CHLREDRAFT_26265. Rhea 18588; KEGG R01015; MetaNetX MNXR104918.
- H2O + 1,6-di-O-phosphonato-beta-D-fructofuranose ⇌ Phosphate + 6-O-phosphonato-beta-D-fructofuranose in the d0. beta-D-Fructose 1,6-bisphosphate 1-phosphohydrolase_d0 (EC 3.1.3.11), no gene assigned. KEGG R04780; MetaNetX MNXR138109.